Cardiolipin Biosynthesis CL(18:0/20:2(11Z,14Z)/22:6(4Z,7Z,10Z,13Z,16Z,19Z)/16:0) (SMP0651071)

Organism: Rattus norvegicus
Category: Metabolite Pathway / Metabolic
Propagated by homology from SMP0213164

Summary
Cardiolipin (CL) is an important component of the inner mitochondrial membrane where it constitutes about 20% of the total lipid composition. It is essential for the optimal function of numerous enzymes that are involved in mitochondrial energy metabolism (Wikipedia). Cardiolipin biosynthesis occurs mainly in the mitochondria, but there also exists an alternative synthesis route for CDP-diacylglycerol that takes place in the endoplasmic reticulum. This second route may supplement this pathway. All membrane-localized enzymes are coloured dark green in the image. First, dihydroxyacetone phosphate (or glycerone phosphate) from glycolysis is used by the cytosolic enzyme glycerol-3-phosphate dehydrogenase [NAD(+)] to synthesize sn-glycerol 3-phosphate. Second, the mitochondrial outer membrane enzyme glycerol-3-phosphate acyltransferase esterifies an acyl-group to the sn-1 position of sn-glycerol 3-phosphate to form 1-acyl-sn-glycerol 3-phosphate (lysophosphatidic acid or LPA). Third, the enzyme 1-acyl-sn-glycerol-3-phosphate acyltransferase converts LPA into phosphatidic acid (PA or 1,2-diacyl-sn-glycerol 3-phosphate) by esterifying an acyl-group to the sn-2 position of the glycerol backbone. PA is then transferred to the inner mitochondrial membrane to continue cardiolipin synthesis. Fourth, magnesium-dependent phosphatidate cytidylyltransferase catalyzes the conversion of PA into CDP-diacylglycerol. Fifth, CDP-diacylglycerol--glycerol-3-phosphate 3-phosphatidyltransferase synthesizes phosphatidylglycerophosphate (PGP). Sixth, phosphatidylglycerophosphatase and protein-tyrosine phosphatase dephosphorylates PGP to form phosphatidylglycerol (PG). Last, cardiolipin synthase catalyzes the synthesis of cardiolipin by transferring a phosphatidyl group from a second CDP-diacylglycerol to PG. It requires a divalent metal cation cofactor.

References
PMID 15057822, PMID 22673903, PMID 15489334, PMID 15632090